6-hydroxymethyl-dihydropterin diphosphate biosynthesis II (Methanocaldococcus) in Bifidobacterium dentium
Subsystem of 1689.0 (lanl/friendlyNets), a genome-scale metabolic model of Bifidobacterium dentium. It holds 3 reactions.
The model file names no subsystems; reactions are grouped by the subsystem or pathway that their identifiers have in BiGG, VMH, KEGG or MetaCyc, so a group may be only a fragment of its pathway.

1. GTP cyclohydrolase IV, EC 3.5.4.39
   H2O + GTP → PPi + Formate + 2 H+ + (4R)-4-[(S)-(2-amino-4-oxo-3,4,7,8-tetrahydropteridin-6-yl)(hydroxy)methyl]-1,3,2-dioxaphospholan-2-olate 2-oxide  (cytosol)

2. 7,8-dihydroneopterin 2',3'-cyclic phosphate 2'-phosphodiesterase
   (4R)-4-[(S)-(2-amino-4-oxo-3,4,7,8-tetrahydropteridin-6-yl)(hydroxy)methyl]-1,3,2-dioxaphospholan-2-olate 2-oxide + H2O → (1S,2R)-1-(2-amino-4-oxo-3,4,7,8-tetrahydropteridin-6-yl)-1,3-dihydroxypropan-2-yl phosphate + H+  (cytosol)

3. RXN-12358, EC 3.6.1.-
   H2O + (1S,2R)-1-(2-amino-4-oxo-3,4,7,8-tetrahydropteridin-6-yl)-1,3-dihydroxypropan-2-yl phosphate → Phosphate + Dihydroneopterin  (cytosol)